Lactobacillus reuteri 100-23 (Tjmoutinho/Lactobacillus): Cysteine and methionine metabolism
Organism: Limosilactobacillus reuteri subsp. rodentium
11 reactions and 13 genes.
The model file names no subsystems; reactions are grouped by the subsystem or pathway that their identifiers have in BiGG, VMH, KEGG or MetaCyc, so a group may be only a fragment of its pathway.

1. Methylthioadenosine methylthioribohydrolase (rxn01021_c), EC 3.2.2.16, 3.2.2.9
   H2O + 5-Methylthioadenosine ⇌ Adenine + 5-Methylthio-D-ribose  (cytosol)
   Genes: 349123_._13_._peg_._664 and 349123_._13_._peg_._664

2. S-Adenosyl-L-homocysteine homocysteinylribohydrolase (rxn00143_c), EC 3.2.2.9
   H2O + S-Adenosyl-homocysteine ⇌ Adenine + S-Ribosylhomocysteine  (cytosol)
   Genes: 349123_._13_._peg_._664 and 349123_._13_._peg_._664

3. 3-Mercaptolactate:NAD+ oxidoreductase (rxn02228_c), EC 1.1.1.27
   NAD + 3-Mercaptolactate ⇌ NADH + H+ + Mercaptopyruvate  (cytosol)
   Genes: 349123_._13_._peg_._1138 or 349123_._13_._peg_._1316 or 349123_._13_._peg_._2062 or 349123_._13_._peg_._22 or 349123_._13_._peg_._266

4. 2-keto-4-methylthiobutyrate transamination (rxn05108_c), EC 2.6.1.5, 2.6.1.57
   L-Glutamate + 4-methylthio 2-oxobutyrate ⇌ 2-Oxoglutarate + L-Methionine  (cytosol)
   Genes: 349123_._13_._peg_._399

5. ATP:L-methionine S-adenosyltransferase (rxn00126_c), EC 2.5.1.6
   H2O + ATP + L-Methionine → Phosphate + PPi + S-Adenosyl-L-methionine + H+  (cytosol)
   Genes: 349123_._13_._peg_._1164

6. S-Adenosyl-L-methionine:L-homocysteine S-methyltransferase (rxn00452_c), EC 2.1.1.10
   S-Adenosyl-L-methionine + Homocysteine → S-Adenosyl-homocysteine + L-Methionine + H+  (cytosol)
   Genes: 349123_._13_._peg_._772

7. S-Adenosyl-L-homocysteine hydrolase (rxn00141_c), EC 3.3.1.1
   H2O + S-Adenosyl-homocysteine ⇌ Homocysteine + Adenosine  (cytosol)
   Genes: 349123_._13_._peg_._1364

8. 5-Methyltetrahydrofolate:L-homocysteine S-methyltransferase (rxn00693_c), EC 2.1.1.13
   L-Methionine + Tetrahydrofolate → Homocysteine + 5-Methyltetrahydrofolate  (cytosol)

9. Succinyl-CoA:L-homoserine O-succinyltransferase (rxn01304_c), EC 2.3.1.46
   Succinyl-CoA + L-Homoserine → CoA + O-Succinyl-L-homoserine  (cytosol)
   Genes: 349123_._13_._peg_._1704

10. O3-acetyl-L-serine:hydrogen-sulfide 2-amino-2-carboxyethyltransferase (rxn00649_c), EC 2.5.1.47, 2.5.1.65
   H2S + O-Acetyl-L-serine → Acetate + L-Cysteine  (cytosol)
   Genes: 349123_._13_._peg_._1705

11. L-Cysteine hydrogen-sulfide-lyase (deaminating; pyruvate-forming) (rxn00566_c), EC 4.1.99.1, 4.4.1.1, 4.4.1.28
   H2O + L-Cysteine → NH3 + Pyruvate + H+ + H2S  (cytosol)
   Genes: 349123_._13_._peg_._342

Genes: 349123_._13_._peg_._664, 349123_._13_._peg_._772, 349123_._13_._peg_._1705, 349123_._13_._peg_._342, 349123_._13_._peg_._1164, 349123_._13_._peg_._1138, 349123_._13_._peg_._1316, 349123_._13_._peg_._2062, 349123_._13_._peg_._22, 349123_._13_._peg_._266, 349123_._13_._peg_._399, 349123_._13_._peg_._1364, 349123_._13_._peg_._1704